AGORA 1.03 Pseudomonas nitroreducens HBP1: Butanoate metabolism
Organism: Pseudomonas nitroreducens HBP1
12 reactions and 39 genes.

1. acyl-CoA dehydrogenase (hexanoyl-CoA) (ACOAD2), EC 1.3.1.44
   H+ + trans-Hex-2-enoyl-CoA + NADH <=> Hexanoyl-CoA (n-C6:0CoA) + NAD+  (cytosol)
   Genes: g.214879.CDS.3884 or g.214879.CDS.6449 or g.214879.CDS.2429 or g.214879.CDS.625 or g.214879.CDS.2758

2. (R)-3-Hydroxybutanoate:NAD+ oxidoreductase (BDH), EC 1.1.1.30
   (R)-3-hydroxybutyrate + NAD+ <=> acetoacetate + H+ + NADH  (cytosol)
   Genes: g.214879.CDS.109 or g.214879.CDS.4235

3. glutaryl-CoA dehydrogenase (GLUTCOADH2)
   FAD + glutaryl-CoA(5-) + H+ => crotonoyl-CoA(4-) + CO2 + FADH2  (cytosol)
   Genes: g.214879.CDS.2940 or g.214879.CDS.2802

4. acyl-CoA dehydrogenase (butanoyl-CoA) (ACOAD1), EC 1.3.1.44, 1.3.1.9, 1.3.99.2
   crotonoyl-CoA(4-) + H+ + NADH <=> Butanoyl-CoA + NAD+  (cytosol)
   Genes: (g.214879.CDS.3884 or g.214879.CDS.6449 or g.214879.CDS.2429 or g.214879.CDS.2758 or g.214879.CDS.625) or (g.214879.CDS.1945 or g.214879.CDS.2387 or g.214879.CDS.973 or g.214879.CDS.2644 or g.214879.CDS.6027 or g.214879.CDS.2315 or g.214879.CDS.2521 or g.214879.CDS.2788 or g.214879.CDS.2499 or g.214879.CDS.4403 or g.214879.CDS.1749 or g.214879.CDS.2932 or g.214879.CDS.6393 or g.214879.CDS.2718 or g.214879.CDS.2704 or g.214879.CDS.1524 or g.214879.CDS.4905)

5. acyl-CoA dehydrogenase (butanoyl-CoA) (ACOAD1fi)
   Butanoyl-CoA + FAD => crotonoyl-CoA(4-) + FADH2  (cytosol)

6. Hydroxymethylglutaryl-CoA lyase (HMGL), EC 4.1.3.4
   Hydroxymethylglutaryl-CoA => acetoacetate + Acetyl-CoA  (cytosol)
   Genes: g.214879.CDS.4892

7. Acetyl-CoA:butyrate-CoA transferase (BUTCT), EC 2.8.3.8
   Acetyl-CoA + butyrate => acetate + Butanoyl-CoA  (cytosol)

8. malate decarboxylating oxidoreductase (decarboxylating) (MALDDH), EC 1.1.1.83
   D-Malate + NAD+ => CO2 + NADH + pyruvate  (cytosol)
   Genes: g.214879.CDS.4747 and g.214879.CDS.4747

9. acetoacetyl-CoA reductase reversible (PHPB2i)
   Acetoacetyl-CoA + H+ + NADPH => (S)-3-hydroxybutanoyl-CoA(4-) + NADP+  (cytosol)
   Genes: g.214879.CDS.5901 or g.214879.CDS.5901

10. (S)-3-Hydroxybutanoyl-coa[c] 3-epimerase (3HBCOAE)
   (S)-3-hydroxybutanoyl-CoA(4-) <=> (R)-3-hydroxybutanoyl-CoA(4-)  (cytosol)
   Genes: (g.214879.CDS.4755 or g.214879.CDS.2072 or g.214879.CDS.7222 or g.214879.CDS.738 or g.214879.CDS.4587 or g.214879.CDS.6136) or (g.214879.CDS.6136 or g.214879.CDS.4587 or g.214879.CDS.738 or g.214879.CDS.4755 or g.214879.CDS.2072 or g.214879.CDS.7222)

11. succinate-semialdehyde dehydrogenase (NAD), reversible (SSALxr)
   H2O + NAD+ + Succinic semialdehyde <=> 2 H+ + NADH + Succinate  (cytosol)
   Genes: g.214879.CDS.4443 or g.214879.CDS.3169

12. succinate-semialdehyde dehydrogenase (NADP), reversible (SSALyr)
   H2O + NADP+ + Succinic semialdehyde <=> 2 H+ + NADPH + Succinate  (cytosol)
   Genes: g.214879.CDS.2753 or g.214879.CDS.5713 or g.214879.CDS.3169 or g.214879.CDS.4443

Genes: g.214879.CDS.4755, g.214879.CDS.2072, g.214879.CDS.7222, g.214879.CDS.738, g.214879.CDS.4587, g.214879.CDS.6136, g.214879.CDS.3884, g.214879.CDS.6449, g.214879.CDS.2429, g.214879.CDS.2758, g.214879.CDS.625, g.214879.CDS.1945, g.214879.CDS.2387, g.214879.CDS.973, g.214879.CDS.2644, g.214879.CDS.6027, g.214879.CDS.2315, g.214879.CDS.2521, g.214879.CDS.2788, g.214879.CDS.2499, g.214879.CDS.4403, g.214879.CDS.1749, g.214879.CDS.2932, g.214879.CDS.6393, g.214879.CDS.2718, g.214879.CDS.2704, g.214879.CDS.1524, g.214879.CDS.4905, g.214879.CDS.109, g.214879.CDS.4235, g.214879.CDS.2940, g.214879.CDS.2802, g.214879.CDS.4892, g.214879.CDS.4747, g.214879.CDS.5901, g.214879.CDS.4443, g.214879.CDS.3169, g.214879.CDS.2753, g.214879.CDS.5713